A KEGG organism pathway
Organism: Thermococcus sp. AM4 (Prokaryotes > Archaea > Methanobacteriota > Thermococcus)
Derived from the reference map by orthology, which does not show that the pathway is active here.

Reactions
  (S)-Methylmalonyl-CoA => (R)-Methylmalonyl-CoA. (R)-Methylmalonyl-CoA <=> (S)-Methylmalonyl-CoA (R02765, EC 5.1.99.1). Catalysed by methylmalonyl-CoA/ethylmalonyl-CoA epimerase: TAM4_345.
  (R)-Methylmalonyl-CoA <=> Succinyl-CoA (R00833, EC 5.4.99.2). Catalysed by methylmalonyl-CoA mutase, N-terminal domain: TAM4_1527; methylmalonyl-CoA mutase, C-terminal domain: TAM4_240.
  Fumarate <=> (S)-Malate. (S)-Malate <=> Fumarate + H2O (R01082, EC 4.2.1.2). Catalysed by fumarate hydratase subunit alpha: TAM4_1379; fumarate hydratase subunit beta: TAM4_1288.
  Acetoacetyl-CoA => Acetyl-CoA. 2 Acetyl-CoA <=> CoA + Acetoacetyl-CoA (R00238, EC 2.3.1.9). Catalysed by acetyl-CoA C-acetyltransferase: TAM4_466.
  Acetyl-CoA => Pyruvate. 2 Reduced ferredoxin + Acetyl-CoA + CO2 + 2 H+ <=> 2 Oxidized ferredoxin + Pyruvate + CoA (R01196, EC 1.2.7.1, 1.2.7.11). Catalysed by pyruvate ferredoxin oxidoreductase alpha subunit: TAM4_1335; pyruvate ferredoxin oxidoreductase beta subunit: TAM4_1386; pyruvate ferredoxin oxidoreductase delta subunit: TAM4_1397; 2-oxoglutarate/2-oxoacid ferredoxin oxidoreductase subunit alpha: TAM4_1882, TAM4_2160; 2-oxoglutarate/2-oxoacid ferredoxin oxidoreductase subunit beta: TAM4_1941, TAM4_2188; 2-oxoisovalerate/pyruvate ferredoxin oxidoreductase gamma subunit: TAM4_1107.
  Pyruvate => Phosphoenolpyruvate. ATP + Pyruvate + H2O <=> AMP + Phosphoenolpyruvate + Orthophosphate (R00199, EC 2.7.9.2). Catalysed by pyruvate, water dikinase: TAM4_928.
  Pyruvate => Oxaloacetate. ATP + Pyruvate + HCO3- <=> ADP + Orthophosphate + Oxaloacetate (R00344, EC 6.4.1.1). Catalysed by pyruvate carboxylase subunit B: TAM4_1788.
  Succinyl-CoA => 2-Oxoglutarate. 2 Reduced ferredoxin + Succinyl-CoA + CO2 + 2 H+ <=> 2 Oxidized ferredoxin + 2-Oxoglutarate + CoA (R01197, EC 1.2.7.11, 1.2.7.3). Catalysed by 2-oxoglutarate/2-oxoacid ferredoxin oxidoreductase subunit alpha: TAM4_1882, TAM4_2160; 2-oxoglutarate/2-oxoacid ferredoxin oxidoreductase subunit beta: TAM4_1941, TAM4_2188; 2-oxoglutarate ferredoxin oxidoreductase subunit delta: TAM4_2091; 2-oxoglutarate ferredoxin oxidoreductase subunit gamma: TAM4_1869, TAM4_1911.
  CO2 => CO. CO + H2O + 2 Oxidized ferredoxin <=> CO2 + 2 Reduced ferredoxin + 2 H+ (R07157, EC 1.2.7.4). Catalysed by anaerobic carbon-monoxide dehydrogenase iron sulfur subunit: TAM4_1054, TAM4_766; anaerobic carbon-monoxide dehydrogenase catalytic subunit: TAM4_1067, TAM4_582.
  Acetate => Acetyl-CoA. ATP + Acetate + CoA <=> AMP + Diphosphate + Acetyl-CoA (R00235, EC 6.2.1.1). Catalysed by acetyl-CoA synthetase: TAM4_1436.

Name of this pathway: Carbon fixation pathways in prokaryotes - Thermococcus sp. AM4
KEGG pathway tha00720
Class: Metabolism > Energy metabolism
